One subsystem of L.1528 (cdanielmachado/yeast_36_strains), a genome-scale metabolic model of Saccharomyces cerevisiae S288C: 6 reactions and 6 genes.
The model file names no subsystems; reactions are grouped by the subsystem or pathway that their identifiers have in BiGG, VMH, KEGG or MetaCyc, so a group may be only a fragment of its pathway.

1. Acid phosphatase  extracellular  secreted, EC 3.1.3.102, 3.1.3.2
   FMN + H2O -> Phosphate + Riboflavin  (extracellular space)
   Genes: PHO5 or PHO11

2. GTP cyclohydrolase II
   GTP + 3 H2O -> 2 5 Diamino 6 hydroxy 4 5 phosphoribosylamino pyrimidine + Formate + 2 H+ + Diphosphate  (cytosol)
   Genes: RIB1

3. 2 5 diamino 6 ribosylamino 4 3H  pyrimidinone 5  phosphate reductase  nadph
   2 5 Diamino 6 hydroxy 4 5 phosphoribosylamino pyrimidine + H+ + NADPH -> 2 5 diamino 6 ribitylamino 4 3H pyrimidinone 5 phosphate + NADP+  (cytosol)
   Genes: RIB7

4. 2 5 diamino 6 ribitylamino 4 3H  pyrimidinone 5  phosphate deaminase
   2 5 diamino 6 ribitylamino 4 3H pyrimidinone 5 phosphate + H2O + H+ -> 5-Amino-6-(5'-phosphoribitylamino)uracil + Ammonium  (cytosol)
   Genes: RIB2

5. Riboflavin kinase  mitochondrial, EC 2.7.1.26
   ATP + Riboflavin -> ADP + FMN + H+  (mitochondria)
   Genes: FMN1

6. FMN adenylyltransferase, EC 2.7.7.2
   ATP + FMN + H+ -> FAD + Diphosphate  (mitochondria)

Subsystem: Riboflavin metabolism